One subsystem of 1262836.0 (lanl/friendlyNets), a genome-scale metabolic model of Clostridium sp. CAG:75: 6 reactions and 2 genes.
The model file names no subsystems; reactions are grouped by the subsystem or pathway that their identifiers have in BiGG, VMH, KEGG or MetaCyc, so a group may be only a fragment of its pathway.

- Hexanoyl-CoA + Acetyl-CoA ⇌ 3-Oxooctanoyl-CoA + CoA in the cytosol. Hexanoyl-CoA:acetyl-CoA C-acyltransferase (EC 2.3.1.16), encoded by CCZ52613.1 or CCZ52612.1.
- Octanoyl-CoA + Acetyl-CoA ⇌ 3-Oxodecanoyl-CoA + CoA in the cytosol. Octanoyl-CoA:acetyl-CoA C-acyltransferase (EC 2.3.1.16), encoded by CCZ52613.1 or CCZ52612.1 or CCZ52613.1 or CCZ52612.1.
- Myristoyl-CoA + Acetyl-CoA ⇌ 3-Oxopalmitoyl-CoA + CoA in the cytosol. myristoyl-CoA:acetylCoA C-myristoyltransferase (EC 2.3.1.155, 2.3.1.16), encoded by CCZ52613.1 or CCZ52612.1.
- Decanoyl-CoA + Acetyl-CoA ⇌ 3-Oxododecanoyl-CoA + CoA in the cytosol. Decanoyl-CoA:acetyl-CoA C-acyltransferase (EC 2.3.1.16), encoded by CCZ52613.1 or CCZ52612.1 or CCZ52613.1 or CCZ52612.1.
- Butyryl-CoA + Acetyl-CoA ⇌ 3-Oxohexanoyl-CoA + CoA in the cytosol. butanoyl-CoA:acetyl-CoA C-butanoyltransferase (EC 2.3.1.16, 2.3.1.9), encoded by CCZ52613.1 or CCZ52612.1 or CCZ52613.1 or CCZ52612.1.
- Lauroyl-CoA + Acetyl-CoA ⇌ 3-Oxotetradecanoyl-CoA + CoA in the cytosol. Lauroyl-CoA:acetyl-CoA C-acyltransferase (EC 2.3.1.16), encoded by CCZ52613.1 or CCZ52612.1 or CCZ52613.1 or CCZ52612.1.

Subsystem: Fatty acid elongation